PlantCoreMetabolism v1.3.0 (NAMlab/PlantEd): methioninebiosynthesisII
Organism: an organism or community that the file does not name
9 reactions.

reaction | equation | compartment | EC | gene rule | PMID
HOMOSERKIN-RXN:Homoserine kinase | HOMO-SER + ATP -> O-PHOSPHO-L-HOMOSERINE + 0.9 PROTON + ADP | plastid | 2.7.1.39 | - | -
CYSPH-RXN:NIL | CYS + O-PHOSPHO-L-HOMOSERINE -> L-CYSTATHIONINE + Pi | plastid | 2.5.1.- | - | -
CYSTATHIONINE-BETA-LYASE-RXN:Cystathionine β-lyase | L-CYSTATHIONINE + WATER -> AMMONIUM + HOMO-CYS + PYRUVATE | plastid | 4.4.1.8 | - | -
HOMOSERKIN-RXN:Homoserine kinase | HOMO-SER + ATP -> O-PHOSPHO-L-HOMOSERINE + 0.9 PROTON + ADP | plastid | 2.7.1.39 | - | -
CYSPH-RXN:NIL | CYS + O-PHOSPHO-L-HOMOSERINE -> L-CYSTATHIONINE + Pi | plastid | 2.5.1.- | - | -
CYSTATHIONINE-BETA-LYASE-RXN:Cystathionine β-lyase | L-CYSTATHIONINE + WATER -> AMMONIUM + HOMO-CYS + PYRUVATE | plastid | 4.4.1.8 | - | -
HOMOSERKIN-RXN:Homoserine kinase | HOMO-SER + ATP -> O-PHOSPHO-L-HOMOSERINE + 0.9 PROTON + ADP | plastid | 2.7.1.39 | - | -
CYSPH-RXN:NIL | CYS + O-PHOSPHO-L-HOMOSERINE -> L-CYSTATHIONINE + Pi | plastid | 2.5.1.- | - | -
CYSTATHIONINE-BETA-LYASE-RXN:Cystathionine β-lyase | L-CYSTATHIONINE + WATER -> AMMONIUM + HOMO-CYS + PYRUVATE | plastid | 4.4.1.8 | - | -